Pentose and glucuronate interconversions in Sutterella wadsworthensis 2 1 59BFAA
Subsystem of AGORA2 Sutterella wadsworthensis 2 1 59BFAA, a genome-scale metabolic model of Sutterella wadsworthensis 2 1 59BFAA, version 2.01. It holds 9 reactions and 9 genes.

reaction | equation | compartment | EC | gene rule | PMID
arabinose-5-phosphate isomerase | D-ribulose 5-phosphate(2-) <-> D-Arabinose 5-phosphate | cytosol | 5.3.1.13 | HMPREF9465_RS02845 | -
L-arabinitol:NADP oxidoreductase | L-arabinitol + NADP+ <-> L-arabinose + H+ + NADPH | cytosol | 1.1.1.21 | HMPREF9465_RS10050 | -
D ribose aldose ketose isomerase | D-ribose <-> D-ribulose | cytosol | - | HMPREF9465_RS04990 | -
L-Galactono-1,4-lactone:oxygen 3-oxidoreductase | L-Galactono-1,4-lactone + O2 <-> L-ascorbate + Hydrogen peroxide + H+ | cytosol | - | WP_005433726.1 | -
D-Galactono-1,4-lactone hydroxyacylhydrolase | gamma-D-Galactonolactone + H2O <-> D-Galactonate + H+ | cytosol | - | WP_038006429.1 | -
glucuronate isomerase (D-glucuronate) | D-glucuronate <-> D-Fructuronate | cytosol | 5.3.1.12 | WP_005434829.1 | -
glucuronate isomerase (D-galacturonate) | D-Galacturonate <-> D-Tagaturonate | cytosol | 5.3.1.12 | WP_005434829.1 | -
L-ribulose-5-phosphate 3-epimerase | L-Ribulose 5-phosphate <-> L-Xylulose 5-phosphate | cytosol | 5.1.3.22, 5.-.-.- | 742823.3.806_38.peg | -
xylose isomerase | aldehydo-D-xylose <-> D-xylulose | cytosol | 5.3.1.5 | HMPREF9465_RS02670 or WP_005433854.1 | -